One subsystem of blankName (saracardoso/Metabolic_Models), a genome-scale metabolic model of Homo sapiens: 242 reactions (part 1 of 2).

1. Metabolism (Formation/Degradation) of AlaArgCys
   2 H2O + Alanyl-Arginyl-Cysteine => alanine + arginine + cysteine  (cytosol) Closed in the default model.

2. Metabolism (Formation/Degradation) of ArgAlaAla
   arginine + D-alanyl-D-alanine => H2O + Arginyl-Alanyl-Alanine  (cytosol) Closed in the default model.

3. Metabolism (Formation/Degradation) of ArgGluGlu
   2 H2O + Arginyl-Glutamyl-Glutamate <=> arginine + 2 glutamate  (cytosol)

4. Metabolism (Formation/Degradation) of ArgGlyGly
   arginine + Glycyl-Glycine => H2O + Arginyl-Glycyl-Glycine  (cytosol) Closed in the default model.

5. Metabolism (Formation/Degradation) of AspGluTrp
   2 H2O + Aspartyl-Glutamyl-Tryptophan <=> aspartate + glutamate + tryptophan  (cytosol)

6. Metabolism (Formation/Degradation) of LysGluGlu
   2 H2O + Lysyl-Glutamyl-Glutamate <=> 2 glutamate + lysine  (cytosol)

7. Metabolism (Formation/Degradation) of TrpGlyLeu
   tryptophan + Glycylleucine => H2O + Tryptophanyl-Glycyl-Leucine  (cytosol) Closed in the default model.

8. Metabolism (Formation/Degradation) of TrpGlyPhe
   tryptophan + Glycyl-Phenylalanine => H2O + Tryptophanyl-Glycyl-Phenylalanine  (cytosol) Closed in the default model.

9. Metabolism (Formation/Degradation) of TrpProGly
   tryptophan + L-Prolinylglycine => H+ + H2O + Tryptophanyl-Prolyl-Glycine  (cytosol) Closed in the default model.

10. Metabolism (Formation/Degradation) of AlaArgGly
   2 H2O + Alanyl-Arginyl-Glycine => alanine + arginine + glycine  (cytosol) Closed in the default model.

11. Metabolism (Formation/Degradation) of AlaAsnLeu
   2 H2O + Alanyl-Asparaginyl-Leucine => alanine + asparagine + leucine  (cytosol) Closed in the default model.

12. Metabolism (Formation/Degradation) of AlaGlyLys
   2 H2O + Alanyl-Glycyl-Lysine => alanine + glycine + lysine  (cytosol) Closed in the default model.

13. Metabolism (Formation/Degradation) of AlaHisAla
   2 H2O + Alanyl-Histidyl-Alanine => 2 alanine + histidine  (cytosol) Closed in the default model.

14. Metabolism (Formation/Degradation) of AlaLysThr
   2 H2O + Alanyl-Lysine-Threonine => alanine + lysine + threonine  (cytosol) Closed in the default model.

15. Metabolism (Formation/Degradation) of ArgAlaPhe
   2 H2O + Arginyl-Alanine-Phenylalanine => alanine + arginine + phenylalanine  (cytosol) Closed in the default model.

16. Metabolism (Formation/Degradation) of ArgAlaThr
   2 H2O + Arginyl-Alanyl-Threonine => alanine + arginine + threonine  (cytosol) Closed in the default model.

17. Metabolism (Formation/Degradation) of ArgArg
   H2O + Arginyl-Arginine => 2 arginine  (cytosol) Closed in the default model.

18. Metabolism (Formation/Degradation) of ArgArgLys
   2 H2O + Arginyl-Arginyl-Lysine => 2 arginine + lysine  (cytosol) Closed in the default model.

19. Metabolism (Formation/Degradation) of ArgArgMet
   2 H2O + Arginyl-Arginyl-Metheonine => 2 arginine + methionine  (cytosol) Closed in the default model.

20. Metabolism (Formation/Degradation) of ArgCysGly
   2 H2O + Arginyl-Cystinyl-Glycine => arginine + cysteine + glycine  (cytosol) Closed in the default model.

21. Metabolism (Formation/Degradation) of ArgCysSer
   2 H2O + Arginyl-Cystinyl-Serine => arginine + cysteine + serine  (cytosol) Closed in the default model.

22. Metabolism (Formation/Degradation) of ArgGluPro
   2 H2O + Arginyl-Glutamyl-Proline => arginine + glutamate + proline  (cytosol) Closed in the default model.

23. Metabolism (Formation/Degradation) of ArgHisThr
   2 H2O + Arginyl-Histidyl-Threonine => arginine + histidine + threonine  (cytosol) Closed in the default model.

24. Metabolism (Formation/Degradation) of ArgLeuPhe
   2 H2O + Arginyl-Leucyl-Phenylalanine => arginine + leucine + phenylalanine  (cytosol) Closed in the default model.

25. Metabolism (Formation/Degradation) of ArgLysAsp
   2 H2O + Arginyl-Lysyl-Aspartate => arginine + aspartate + lysine  (cytosol) Closed in the default model.

26. Metabolism (Formation/Degradation) of ArgPheArg
   2 H2O + Arginyl-Phenylalanine-Arginine => 2 arginine + phenylalanine  (cytosol) Closed in the default model.

27. Metabolism (Formation/Degradation) of ArgProMet
   2 H2O + Arginyl-Prolyl-Methionine => arginine + methionine + proline  (cytosol) Closed in the default model.

28. Metabolism (Formation/Degradation) of ArgProThr
   2 H2O + Arginyl-Prolyl-Threonine => arginine + proline + threonine  (cytosol) Closed in the default model.

29. Metabolism (Formation/Degradation) of ArgSerSer
   2 H2O + Arginyl-Seryl-Serine => arginine + 2 serine  (cytosol) Closed in the default model.

30. Metabolism (Formation/Degradation) of ArgtyrVal
   2 H2O + Argtyrval => arginine + tyrosine + valine  (cytosol) Closed in the default model.

31. Metabolism (Formation/Degradation) of ArgValCys
   2 H2O + Arginyl-Valyl-Cysteine => arginine + cysteine + valine  (cytosol) Closed in the default model.

32. Metabolism (Formation/Degradation) of ArgValTrp
   2 H2O + Arginyl-Valyl-Tryptophan => arginine + tryptophan + valine  (cytosol) Closed in the default model.

33. Metabolism (Formation/Degradation) of AsnAsnArg
   2 H2O + Asparaginyl-Asparaginyl-Arginine => arginine + 2 asparagine  (cytosol) Closed in the default model.

34. Metabolism (Formation/Degradation) of AsnCysCys
   2 H2O + Asparaginyl-Cysteinyl-Cysteine => asparagine + 2 cysteine  (cytosol) Closed in the default model.

35. Metabolism (Formation/Degradation) of AsnMetPro
   2 H2O + Asparaginyl-Methionyl-Proline => asparagine + methionine + proline  (cytosol) Closed in the default model.

36. Metabolism (Formation/Degradation) of AsnPheAsp
   2 H2O + Asparaginyl-Phenylalanyl-Aspartate => asparagine + aspartate + phenylalanine  (cytosol) Closed in the default model.

37. Metabolism (Formation/Degradation) of AsnPheCys
   2 H2O + Asparaginyl-Phenylalanyl-Cysteine => asparagine + cysteine + phenylalanine  (cytosol) Closed in the default model.

38. Metabolism (Formation/Degradation) of AsntyrGly
   2 H2O + Asparaginyl-Tyrosyl-Glycine => asparagine + glycine + tyrosine  (cytosol) Closed in the default model.

39. Metabolism (Formation/Degradation) of AsntyrPhe
   2 H2O + Asparaginyl-Tyrosyl-Phenylalanine => asparagine + phenylalanine + tyrosine  (cytosol) Closed in the default model.

40. Metabolism (Formation/Degradation) of AsntyrThr
   2 H2O + Asparaginyl-Tyrosyl-Threonine => asparagine + threonine + tyrosine  (cytosol) Closed in the default model.

41. Metabolism (Formation/Degradation) of AspAlaArg
   2 H2O + Asparaginyl-Alanyl-Arginine => alanine + arginine + aspartate  (cytosol) Closed in the default model.

42. Metabolism (Formation/Degradation) of AspAsnGlu
   2 H2O + Aspartyl-Asparaginyl-Glutamate => asparagine + aspartate + glutamate  (cytosol) Closed in the default model.

43. Metabolism (Formation/Degradation) of AspGlu
   H2O + Aspartyl-Glutamate => aspartate + glutamate  (cytosol) Closed in the default model.

44. Metabolism (Formation/Degradation) of AspGluPro
   2 H2O + Aspartyl-Glutamyl-Proline => aspartate + glutamate + proline  (cytosol) Closed in the default model.

45. Metabolism (Formation/Degradation) of AspHisCys
   2 H2O + Aspartyl-Histidyl-Cysteine => aspartate + cysteine + histidine  (cytosol) Closed in the default model.

46. Metabolism (Formation/Degradation) of AspHisPro
   2 H2O + Aspartyl-Histidyl-Proline => aspartate + histidine + proline  (cytosol) Closed in the default model.

47. Metabolism (Formation/Degradation) of AspLysGlu
   2 H2O + Aspartyl-Lysyl-Glutamate => aspartate + glutamate + lysine  (cytosol) Closed in the default model.

48. Metabolism (Formation/Degradation) of AspLysHis
   2 H2O + Aspartyl-Lysyl-Histidine => aspartate + histidine + lysine  (cytosol) Closed in the default model.

49. Metabolism (Formation/Degradation) of AspMetAsp
   2 H2O + Aspartyl-Methionyl-Aspartate => 2 aspartate + methionine  (cytosol) Closed in the default model.

50. Metabolism (Formation/Degradation) of AspProLys
   2 H2O + Aspartyl-Prolyl-Lysine => aspartate + lysine + proline  (cytosol) Closed in the default model.

51. Metabolism (Formation/Degradation) of AspValAsn
   2 H2O + Aspartyl-Valyl-Asparagine => asparagine + aspartate + valine  (cytosol) Closed in the default model.

52. Metabolism (Formation/Degradation) of CysAsnMet
   2 H2O + Cystyl-Asparaginyl-Methionine => asparagine + cysteine + methionine  (cytosol) Closed in the default model.

53. Metabolism (Formation/Degradation) of CysAspPhe
   2 H2O + Cystyl-Aspartyl-Phenylalanine => aspartate + cysteine + phenylalanine  (cytosol) Closed in the default model.

54. Metabolism (Formation/Degradation) of CysCys
   H2O + Cystyl-Cysteine => 2 cysteine  (cytosol) Closed in the default model.

55. Metabolism (Formation/Degradation) of CysGlnMet
   2 H2O + Cystyl-Glutaminyl-Methionine => cysteine + glutamine + methionine  (cytosol) Closed in the default model.

56. Metabolism (Formation/Degradation) of CysGluHis
   2 H2O + Cystyl-Glutamyl-Histidine => cysteine + glutamate + histidine  (cytosol) Closed in the default model.

57. Metabolism (Formation/Degradation) of CysGluTrp
   2 H2O + Cystyl-Glutamyl-Tryptophan => cysteine + glutamate + tryptophan  (cytosol) Closed in the default model.

58. Metabolism (Formation/Degradation) of CysLeuThr
   2 H2O + Cystyl-Leucyl-Threonine => cysteine + leucine + threonine  (cytosol) Closed in the default model.

59. Metabolism (Formation/Degradation) of CysSerMet
   2 H2O + Cystyl-Seryl-Methionine => cysteine + methionine + serine  (cytosol) Closed in the default model.

60. Metabolism (Formation/Degradation) of CystyrAsn
   2 H2O + Cystyl-Tyrosyl-Asparagine => asparagine + cysteine + tyrosine  (cytosol) Closed in the default model.

61. Metabolism (Formation/Degradation) of GlnAsnGln
   2 H2O + Glutaminyl-Asparaginyl-Glutamine => asparagine + 2 glutamine  (cytosol) Closed in the default model.

62. Metabolism (Formation/Degradation) of GlnHisHis
   2 H2O + Glutaminyl-Histidyl-Histidine => glutamine + 2 histidine  (cytosol) Closed in the default model.

63. Metabolism (Formation/Degradation) of GlnHisLys
   2 H2O + Glutaminyl-Histidyl-Lysine => glutamine + histidine + lysine  (cytosol) Closed in the default model.

64. Metabolism (Formation/Degradation) of GlnLysLys
   2 H2O + Glutaminyl-Lysyl-Lysine => glutamine + 2 lysine  (cytosol) Closed in the default model.

65. Metabolism (Formation/Degradation) of GlnLysTrp
   2 H2O + Glutaminyl-Lysyl-Tryptophan => glutamine + lysine + tryptophan  (cytosol) Closed in the default model.

66. Metabolism (Formation/Degradation) of GlnProGlu
   2 H2O + Glutaminyl-Prolyl-Glutamate => glutamate + glutamine + proline  (cytosol) Closed in the default model.

67. Metabolism (Formation/Degradation) of GlnTrpGlu
   2 H2O + Glutaminyl-Tryptophanyl-Glutamate => glutamate + glutamine + tryptophan  (cytosol) Closed in the default model.

68. Metabolism (Formation/Degradation) of GlntyrLeu
   2 H2O + Glutaminyl-Tyrosyl-Leucine => glutamine + leucine + tyrosine  (cytosol) Closed in the default model.

69. Metabolism (Formation/Degradation) of GluArgLeu
   2 H2O + Glutaminyl-Arginyl-Leucine => arginine + glutamate + leucine  (cytosol) Closed in the default model.

70. Metabolism (Formation/Degradation) of GluAsnLeu
   2 H2O + Glutaminyl-Asparaginyl-Leucine => asparagine + glutamate + leucine  (cytosol) Closed in the default model.

71. Metabolism (Formation/Degradation) of GluGlu
   H2O + Glutamyl-Glutamate => 2 glutamate  (cytosol) Closed in the default model.

72. Metabolism (Formation/Degradation) of GluIleLys
   2 H2O + Glutamyl-Isoleucyl-Lysine => glutamate + isoleucine + lysine  (cytosol) Closed in the default model.

73. Metabolism (Formation/Degradation) of GluLeu
   H2O + Glutamyl-Leucine => glutamate + leucine  (cytosol) Closed in the default model.

74. Metabolism (Formation/Degradation) of GluMet
   H2O + Glutamyl-Methionine => glutamate + methionine  (cytosol) Closed in the default model.

75. Metabolism (Formation/Degradation) of GluMetHis
   2 H2O + Glutamyl-Methioninyl-Histidine => glutamate + histidine + methionine  (cytosol) Closed in the default model.

76. Metabolism (Formation/Degradation) of GluThr
   H2O + Glutamyl-Threonine => glutamate + threonine  (cytosol) Closed in the default model.

77. Metabolism (Formation/Degradation) of GluThrLys
   2 H2O + Glutamyl-Threonyl-Lysine => glutamate + lysine + threonine  (cytosol) Closed in the default model.

78. Metabolism (Formation/Degradation) of GluTrpAla
   2 H2O + Glutamyl-Tryptophanyl-Alanine => alanine + glutamate + tryptophan  (cytosol) Closed in the default model.

79. Metabolism (Formation/Degradation) of GlyHisAsn
   2 H2O + Glycyl-Histidyl-Asparagine => asparagine + glycine + histidine  (cytosol) Closed in the default model.

80. Metabolism (Formation/Degradation) of GlyHisLys
   2 H2O + Glycyl-Histidyl-Lysine => glycine + histidine + lysine  (cytosol) Closed in the default model.

81. Metabolism (Formation/Degradation) of GlyLysCys
   2 H2O + Glycyl-Lysyl-Cysteine => cysteine + glycine + lysine  (cytosol) Closed in the default model.

82. Metabolism (Formation/Degradation) of GlyLysPhe
   2 H2O + Glycyl-Lysyl-Phenylalanine => glycine + lysine + phenylalanine  (cytosol) Closed in the default model.

83. Metabolism (Formation/Degradation) of GlytyrLys
   2 H2O + Glycyl-Tyrosyl-Lysine => glycine + lysine + tyrosine  (cytosol) Closed in the default model.

84. Metabolism (Formation/Degradation) of GlyValHis
   2 H2O + Glycyl-Valyl-Histidine => glycine + histidine + valine  (cytosol) Closed in the default model.

85. Metabolism (Formation/Degradation) of HisArgCys
   2 H2O + Histidyl-Arginyl-Cysteine => arginine + cysteine + histidine  (cytosol) Closed in the default model.

86. Metabolism (Formation/Degradation) of HisArgSer
   2 H2O + Histidyl-Arginyl-Serine => arginine + histidine + serine  (cytosol) Closed in the default model.

87. Metabolism (Formation/Degradation) of HisAsp
   H2O + Histidyl-Aspartate => aspartate + histidine  (cytosol) Closed in the default model.

88. Metabolism (Formation/Degradation) of HisCysCys
   2 H2O + Histidyl-Cystyl-Cysteine => 2 cysteine + histidine  (cytosol) Closed in the default model.

89. Metabolism (Formation/Degradation) of HisGlnAla
   2 H2O + Histidyl-Glutaminyl-Alanine => alanine + glutamine + histidine  (cytosol) Closed in the default model.

90. Metabolism (Formation/Degradation) of HisGlu
   H2O + Histidyl-Glutamate => glutamate + histidine  (cytosol) Closed in the default model.

91. Metabolism (Formation/Degradation) of HisGluGln
   2 H2O + Histidyl-Glutamyl-Glutamine => glutamate + glutamine + histidine  (cytosol) Closed in the default model.

92. Metabolism (Formation/Degradation) of HisGlyLys
   2 H2O + Histidyl-Lysyl-Lysine => glycine + histidine + lysine  (cytosol) Closed in the default model.

93. Metabolism (Formation/Degradation) of HisHisLys
   2 H2O + Histidyl-Histidyl-Lysine => 2 histidine + lysine  (cytosol) Closed in the default model.

94. Metabolism (Formation/Degradation) of HisLysAla
   2 H2O + Histidyl-Lysyl-Alanine => alanine + histidine + lysine  (cytosol) Closed in the default model.

95. Metabolism (Formation/Degradation) of HisLysGlu
   2 H2O + Histidyl-Lysyl-Glutamate => glutamate + histidine + lysine  (cytosol) Closed in the default model.

96. Metabolism (Formation/Degradation) of HisLysIle
   2 H2O + Histidyl-Lysyl-Isoleucine => histidine + isoleucine + lysine  (cytosol) Closed in the default model.

97. Metabolism (Formation/Degradation) of HisLysThr
   2 H2O + Histidyl-Lysyl-Threonine => histidine + lysine + threonine  (cytosol) Closed in the default model.

98. Metabolism (Formation/Degradation) of HisLysVal
   2 H2O + Histidyl-Lysyl-Valine => histidine + lysine + valine  (cytosol) Closed in the default model.

99. Metabolism (Formation/Degradation) of HisMet
   H2O + Histidyl-Methionine => histidine + methionine  (cytosol) Closed in the default model.

100. Metabolism (Formation/Degradation) of HisMetGln
   2 H2O + Histidyl-Methionyl-Glutamine => glutamine + histidine + methionine  (cytosol) Closed in the default model.

101. Metabolism (Formation/Degradation) of HisPheArg
   2 H2O + Histidyl-Phenylalanyl-Arginine => arginine + histidine + phenylalanine  (cytosol) Closed in the default model.

102. Metabolism (Formation/Degradation) of HisProLys
   2 H2O + Histidyl-Prolyl-Lysine => histidine + lysine + proline  (cytosol) Closed in the default model.

103. Metabolism (Formation/Degradation) of HisTrpHis
   2 H2O + Histidyl-Tryptophanyl-Histidine => 2 histidine + tryptophan  (cytosol) Closed in the default model.

104. Metabolism (Formation/Degradation) of IleArgIle
   2 H2O + Isoleucyl-Arginyl-Isoleucine => arginine + 2 isoleucine  (cytosol) Closed in the default model.

105. Metabolism (Formation/Degradation) of IleAsnHis
   2 H2O + Isoleucyl-Asparaginyl-Histidine => asparagine + histidine + isoleucine  (cytosol) Closed in the default model.

106. Metabolism (Formation/Degradation) of IleAsp
   H2O + Isolecyl-Aspartate => aspartate + isoleucine  (cytosol) Closed in the default model.

107. Metabolism (Formation/Degradation) of IleGlnGlu
   2 H2O + Isolecyl-Glutaminyl-Glutamate => glutamate + glutamine + isoleucine  (cytosol) Closed in the default model.

108. Metabolism (Formation/Degradation) of IleGlyArg
   2 H2O + Isolecyl-Glycyl-Arginine => arginine + glycine + isoleucine  (cytosol) Closed in the default model.

109. Metabolism (Formation/Degradation) of IleProLys
   2 H2O + Isolecyl-Prolyl-Lysine => isoleucine + lysine + proline  (cytosol) Closed in the default model.

110. Metabolism (Formation/Degradation) of IleSerArg
   2 H2O + Isolecyl-Seryl-Arginine => arginine + isoleucine + serine  (cytosol) Closed in the default model.

111. Metabolism (Formation/Degradation) of IleTrptyr
   2 H2O + Isolecyl-Tryptophanyl-Tyrosine => isoleucine + tryptophan + tyrosine  (cytosol) Closed in the default model.

112. Metabolism (Formation/Degradation) of LeuAlaArg
   2 H2O + Leucyl-Alanyl-Arginine => alanine + arginine + leucine  (cytosol) Closed in the default model.

113. Metabolism (Formation/Degradation) of LeuAsnAsp
   2 H2O + Leucyl-Asparaginyl-Aspartate => asparagine + aspartate + leucine  (cytosol) Closed in the default model.

114. Metabolism (Formation/Degradation) of LeuAspLys
   2 H2O + Leucyl-Aspartyl-Lysine => aspartate + leucine + lysine  (cytosol) Closed in the default model.

115. Metabolism (Formation/Degradation) of LeuLeuTrp
   2 H2O + Leucyl-Leucyl-Tryptophan => 2 leucine + tryptophan  (cytosol) Closed in the default model.

116. Metabolism (Formation/Degradation) of LeuPro
   H2O + Leucyl-Proline => leucine + proline  (cytosol) Closed in the default model.

117. Metabolism (Formation/Degradation) of LeuProArg
   2 H2O + Leucyl-Prolyl-Arginine => arginine + leucine + proline  (cytosol) Closed in the default model.

118. Metabolism (Formation/Degradation) of LeuSerTrp
   2 H2O + Leucyl-Seryl-Tryptophan => leucine + serine + tryptophan  (cytosol) Closed in the default model.

119. Metabolism (Formation/Degradation) of LeuTrp
   H2O + Leucyl-Tryptophan => leucine + tryptophan  (cytosol) Closed in the default model.

120. Metabolism (Formation/Degradation) of LeuTrpArg
   2 H2O + Leucyl-Tryptophanyl-Arginine => arginine + leucine + tryptophan  (cytosol) Closed in the default model.

121. Metabolism (Formation/Degradation) of Leutyrtyr
   2 H2O + Leucyl-Tyrosyl-Tyrosine => leucine + 2 tyrosine  (cytosol) Closed in the default model.

122. Metabolism (Formation/Degradation) of LeuVal
   H2O + Leucyl-Valine => leucine + valine  (cytosol) Closed in the default model.

123. Metabolism (Formation/Degradation) of LysArgLeu
   H+ + 2 H2O + Lysyl-Arginyl-Leucine => arginine + leucine + lysine  (cytosol) Closed in the default model.

Subsystem: Peptide metabolism